CparvumIowaII (acalvarezy/Crypto_transcriptomics): Nucleotide Salvage Pathway
Organism: an organism or community that the file does not name
7 reactions and 7 genes.
The model file names no subsystems; reactions are grouped by the subsystem or pathway that their identifiers have in BiGG, VMH, KEGG or MetaCyc, so a group may be only a fragment of its pathway.

reaction | equation | compartment | EC | gene rule | PMID
ADNK1: Adenosine kinase | Adenosine + ATP → ADP + AMP + H+ | cytoplasm | 2.7.1.74, 2.7.1.20 | cgd5_3360-RA-p1 | -
NTPP1: Nucleoside triphosphate pyrophosphorylase (dgtp) | DGTP + H2O → DGMP + H+ + Diphosphate | cytoplasm | 3.6.1.19, 3.6.1.9, 3.6.1.- | cgd4_4150-RA-p1 | -
NTD8: 5'-nucleotidase (dGMP) | DGMP + H2O → Deoxyguanosine + Phosphate | cytoplasm | 3.1.3.5, 3.1.3.89 | cgd5_3460-RA-p1 or cgd6_4880-RA-p1 | -
PUNP4: Purine-nucleoside phosphorylase (Deoxyguanosine) | Deoxyguanosine + Phosphate → 2-Deoxy-D-ribose 1-phosphate + Guanine | cytoplasm | 2.4.2.4, 2.4.2.1 | - | -
ADK1: Adenylate kinase | AMP + ATP → 2 ADP | cytoplasm | 2.7.4.3 | cgd1_3140-RA-p1 or cgd3_3270-RA-p1 or cgd5_3360-RA-p1 | -
PYK3: Pyruvate kinase(3) | GDP + H+ + Phosphoenolpyruvate → GTP + Pyruvate | cytoplasm | 2.7.1.40 | cgd1_2040-RA-p1 | -
ADPRDP: ADPribose diphosphatase | ADPribose + H2O → AMP + 2 H+ + Alpha-D-Ribose 5-phosphate | cytoplasm | 3.6.1.13 | - | -